Reactions with no subsystem in an organism or community that the file does not name (part 2 of 2)
Subsystem of . (ModelSEED/MicrobiomeNotebooks), a genome-scale metabolic model of an organism or community that the file does not name. It holds 312 reactions and 275 genes.

155. Undecaprenyl-diphospho-N-acetylmuramoyl-(N-acetylglucosamine)- (rxn03406_c0), EC 6.3.1.2
   ATP + NH3 + Undecaprenyl-diphospho-N-acetylmuramoyl-(N-acetylglucosamine)-L-alanyl-D-glutamyl-L-lysyl-D-alanyl-D-alanine → ADP + Phosphate + H+ + Undecaprenyl-diphospho-N-acetylmuramoyl-(N-acetylglucosamine)-L-alanyl-D-glutaminyl-L-lysyl-D-alanyl-D-alanine  (cytosol)
   Genes: HPMDBE_22170

156. 10-methyl-trans-undec-2-enoyl-ACP:NAD+ oxidoreductase (A-specific) (rxn05448_c0), EC 1.3.1.0
   NADH + H+ + 10-methyl-trans-undec-2-enoyl-ACP → NAD + 10-methyl-undecanoyl-ACP  (cytosol)
   Genes: HPMDBE_19260

157. 6-methyl-trans-hept-2-enoyl-ACP:NAD+ oxidoreductase (A-specific) (rxn05446_c0), EC 1.3.1.0
   NADH + H+ + 6-methyl-trans-hept-2-enoyl-ACP → NAD + 6-methyl-heptanoyl-ACP  (cytosol)
   Genes: HPMDBE_19260

158. stearoyl-lipoteichoic acid synthesis (n=24), linked, unsubstituted (rxn10291_c0), EC 2.7.8.12
   24 CDPglycerol + Diglucosyl-1,2 distearoylglycerol ⇌ 24 CMP + 24 H+ + Stearoyllipoteichoic acid (n=24), linked, unsubstituted  (cytosol)
   Genes: HPMDBE_21825

159. stearoyl-lipoteichoic acid synthesis (n=24), linked, N-acetylglucosamine substituted (rxn10309_c0), EC 2.7.8.-
   24 UDP-N-acetylglucosamine + Stearoyllipoteichoic acid (n=24), linked, unsubstituted ⇌ 24 UDP + Stearoyllipoteichoic acid (n=24), linked, N-acetyl-D-glucosamine  (cytosol)
   Genes: HPMDBE_00080 or HPMDBE_02340 or HPMDBE_03715 or HPMDBE_08155

160. stearoyl-lipoteichoic acid synthesis (n=24), linked, glucose substituted (rxn10300_c0), EC 2.4.1.52
   24 UDP-glucose + Stearoyllipoteichoic acid (n=24), linked, unsubstituted ⇌ 24 UDP + Stearoyllipoteichoic acid (n=24), linked, glucose substituted  (cytosol)
   Genes: HPMDBE_00170 or HPMDBE_09410 or HPMDBE_16615

161. guanylate kinase (GMP:dATP) (rxn09562_c0)
   H+ + dATP + GMP ⇌ GDP + dADP  (cytosol)
   Genes: HPMDBE_00810

162. Isomaltose 6-alpha-D-glucanohydrolase (rxn01259_c0), EC 3.2.1.10
   H2O + Brachiose → 2 D-Glucose  (cytosol)
   Genes: HPMDBE_05310 or HPMDBE_05465

163. 3-hydroxyacyl-[acyl-carrier-protein] dehydratase (n-C12:1) (rxn07976_c0), EC 4.2.1.61
   (R)-3-hydroxy-cis-dodec-5-enoyl-[acyl-carrier protein] ⇌ H2O + trans-3-cis-5-dodecenoyl-[acyl-carrier protein]  (cytosol)
   Genes: HPMDBE_12250

164. murein D,D-carboxypeptidase (murein5p4p) (periplasm) (rxn08893_c0), EC 3.4.16.4
   H2O + two linked disacharide pentapeptide and tetrapeptide murein units (uncrosslinked, middle of chain) ⇌ D-Alanine + two linked disacharide tetrapeptide murein units (uncrosslinked, middle of chain)  (cytosol)
   Genes: HPMDBE_16750 or HPMDBE_19130

165. murein D,D-carboxypeptidase (murein5px4p) (periplasm) (rxn08890_c0), EC 3.4.16.4
   H2O + two disacharide linked murein units, pentapeptide crosslinked tetrapeptide (A2pm->D-ala) (middle of chain) ⇌ D-Alanine + two disacharide linked murein units, tetrapeptide corsslinked tetrapeptide (A2pm->D-ala) (middle of chain)  (cytosol)
   Genes: HPMDBE_16750 or HPMDBE_19130

166. murein D,D-endopeptidase (murein4px4p) (periplasm) (rxn08895_c0)
   H2O + two disacharide linked murein units, tetrapeptide corsslinked tetrapeptide (A2pm->D-ala) (middle of chain) ⇌ two linked disacharide tetrapeptide murein units (uncrosslinked, middle of chain)  (cytosol)
   Genes: HPMDBE_16750 or HPMDBE_19130

167. alpha-N-arabinofuranosidase (rxn09988_c0), EC 3.2.1.55
   2 H2O + Arabinan → 3 L-Arabinose  (cytosol)
   Genes: HPMDBE_09320

168. 7-methyl-3-oxo-octanoyl-ACP:NADP+ oxidoreductase (rxn05389_c0), EC 1.1.1.0
   NADPH + H+ + 7-methyl-3-oxo-octanoyl-ACP ⇌ NADP + 7-methyl-3-hydroxy-octanoyl-ACP  (cytosol)
   Genes: HPMDBE_08940

169. 7-methyl-3-hydroxy-octanoyl-ACP hydro-lyase (rxn05390_c0), EC 4.2.1.0
   7-methyl-3-hydroxy-octanoyl-ACP ⇌ H2O + 7-methyl-trans-oct-2-enoyl-ACP  (cytosol)
   Genes: HPMDBE_12250

170. 7-methyl-trans-oct-2-enoyl-ACP:NAD+ oxidoreductase (A-specific) (rxn05440_c0), EC 1.3.1.0
   NADH + H+ + 7-methyl-trans-oct-2-enoyl-ACP → NAD + 7-methyl-octanoyl-ACP  (cytosol)
   Genes: HPMDBE_19260

171. aldehyde dehydrogenase (aminoacetaldehyde, NAD) (rxn05735_c0)
   H2O + NAD + Aminoacetaldehyde → NADH + Glycine + 2 H+  (cytosol)
   Genes: HPMDBE_12155

172. aminopeptidase (rxn12643_c0), EC 3.4.13.18
   H2O + Ala-Leu → L-Alanine + L-Leucine  (cytosol)
   Genes: HPMDBE_13265 or HPMDBE_18265 or HPMDBE_05655 or HPMDBE_02580 or HPMDBE_02580

173. isotetradecanoyl-lipoteichoic acid synthesis (n=24), linked, unsubstituted (rxn10294_c0), EC 2.7.8.12
   24 CDPglycerol + Diglucosyl-1,2 diisotetradecanoylglycerol ⇌ 24 CMP + 24 H+ + Isotetradecanoyllipoteichoic acid (n=24), linked, unsubstituted  (cytosol)
   Genes: HPMDBE_21825

174. isotetradecanoyl-lipoteichoic acid synthesis (n=24), linked, glucose substituted (rxn10303_c0), EC 2.4.1.52
   24 UDP-glucose + Isotetradecanoyllipoteichoic acid (n=24), linked, unsubstituted ⇌ 24 UDP + Isotetradecanoyllipoteichoic acid (n=24), linked, glucose substituted  (cytosol)
   Genes: HPMDBE_00170 or HPMDBE_09410 or HPMDBE_16615

175. isotetradecanoyl-lipoteichoic acid synthesis (n=24), linked, N-acetylglucosamine substituted (rxn10312_c0), EC 2.7.8.-
   24 UDP-N-acetylglucosamine + Isotetradecanoyllipoteichoic acid (n=24), linked, unsubstituted ⇌ 24 UDP + Isotetradecanoyllipoteichoic acid (n=24), linked, N-acetyl-D-glucosamine  (cytosol)
   Genes: HPMDBE_00080 or HPMDBE_02340 or HPMDBE_03715 or HPMDBE_08155

176. FACOAL170(anteiso) (rxn05251_c0), EC 6.2.1.3
   ATP + CoA + fa12 → PPi + AMP + fa12coa  (cytosol)
   Genes: HPMDBE_00260 or HPMDBE_04030 or HPMDBE_09585 or HPMDBE_10655 or HPMDBE_16305 or HPMDBE_16390 or HPMDBE_20700

177. 14-methyl-3-oxo-pentadecanoyl-ACP:NADP+ oxidoreductase (rxn05430_c0), EC 1.1.1.0
   NADPH + H+ + 14-methyl-3-oxo-pentadecanoyl-ACP ⇌ NADP + 14-methyl-3-hydroxy-pentadecanoyl-ACP  (cytosol)
   Genes: HPMDBE_08940

178. polyphosphate kinase (rxn09176_c0), EC 2.7.4.1
   ATP + Phosphate ⇌ ADP + PPi  (cytosol)
   Genes: HPMDBE_12600

179. dTDP-6-deoxy-L-mannose:NADP+ 4-oxidoreductase (rxn03269_c0), EC 1.1.1.133
   NADP + GDP-L-rhamnose ⇌ NADPH + H+ + GDP-4-oxo-L-rhamnose  (cytosol)
   Genes: HPMDBE_03770 or HPMDBE_14890

180. 6-methyl-3-oxo-octanoyl-ACP:NADP+ oxidoreductase (rxn05364_c0), EC 1.1.1.0
   NADPH + H+ + 6-methyl-3-oxo-octanoyl-ACP ⇌ NADP + 6-methyl-3-hydroxy-octanoyl-ACP  (cytosol)
   Genes: HPMDBE_08940

181. aldehyde dehydrogenase (glyoxylate, NAD) (rxn05734_c0)
   H2O + NAD + Glyoxalate ⇌ NADH + 2 H+ + Oxalate  (cytosol)
   Genes: HPMDBE_12155

182. N-Acetyl-D-glucosamine(anhydrous)N-Acetylmuramyl-tripeptide amidase (rxn08073_c0)
   H2O + N-Acetyl-D-glucosamine(anhydrous)N-Acetylmuramyl-tripeptide ⇌ L-alanine-D-glutamate-meso-2,6-diaminoheptanedioate + N-Acetyl-D-glucosamine(anhydrous)N-Acetylmuramic acid  (cytosol)
   Genes: HPMDBE_00100 or HPMDBE_01520 or HPMDBE_03720 or HPMDBE_05010 or HPMDBE_09470 or HPMDBE_10775 or HPMDBE_12225 or HPMDBE_16860 or HPMDBE_20575 or HPMDBE_22410

183. anhydrous-N-Acetylmuramyl-tripeptide amidase (rxn08123_c0)
   H2O + 1,6-anhydrous-N-Acetylmuramyl-tripeptide ⇌ L-alanine-D-glutamate-meso-2,6-diaminoheptanedioate + 1,6-anhydrous-N-Acetylmuramate  (cytosol)
   Genes: HPMDBE_00100 or HPMDBE_01520 or HPMDBE_03720 or HPMDBE_05010 or HPMDBE_09470 or HPMDBE_10775 or HPMDBE_12225 or HPMDBE_16860 or HPMDBE_20575 or HPMDBE_22410

184. anhydrous-N-Acetylmuramyl-tetrapeptide amidase (rxn08124_c0)
   H2O + 1,6-anhydrous-N-Acetylmuramyl-tetrapeptide ⇌ L-alanine-D-glutamate-meso-2,6-diaminoheptanedioate-D-alanine + 1,6-anhydrous-N-Acetylmuramate  (cytosol)
   Genes: HPMDBE_00100 or HPMDBE_01520 or HPMDBE_03720 or HPMDBE_05010 or HPMDBE_09470 or HPMDBE_10775 or HPMDBE_12225 or HPMDBE_16860 or HPMDBE_20575 or HPMDBE_22410

185. N-Acetyl-D-glucosamine(anhydrous)N-Acetylmuramyl-tetrapeptide amidase (rxn08076_c0)
   H2O + N-Acetyl-D-glucosamine(anhydrous)N-Acetylmuramyl-tetrapeptide ⇌ L-alanine-D-glutamate-meso-2,6-diaminoheptanedioate-D-alanine + N-Acetyl-D-glucosamine(anhydrous)N-Acetylmuramic acid  (cytosol)
   Genes: HPMDBE_00100 or HPMDBE_01520 or HPMDBE_03720 or HPMDBE_05010 or HPMDBE_09470 or HPMDBE_10775 or HPMDBE_12225 or HPMDBE_16860 or HPMDBE_20575 or HPMDBE_22410

186. 12-methyl-3-oxo-tetra-decanoyl-ACP:NADP+ oxidoreductase (rxn05376_c0), EC 1.1.1.0
   NADPH + H+ + 12-methyl-3-oxo-tetra-decanoyl-ACP ⇌ NADP + 12-methyl-3-hydroxy-tetra-decanoyl-ACP  (cytosol)
   Genes: HPMDBE_08940

187. isohexadecanoyl-Diacylglycerol kinase (rxn10258_c0), EC 2.7.1.107
   ATP + 1,2-Diisohexadecanoyl-sn-glycerol → ADP + 1,2-diisohexadecanoyl-sn-glycerol 3-phosphate  (cytosol)
   Genes: HPMDBE_11315

188. isohexadecanoyl-phosphatidate cytidylyltransferase (rxn10225_c0), EC 2.7.7.41
   CTP + 1,2-diisohexadecanoyl-sn-glycerol 3-phosphate → PPi + H+ + CDP-1,2-diisohexadecanoylglycerol  (cytosol)
   Genes: HPMDBE_10820

189. Lysophospholipase L2 (2-acylglycerophosphoglycerol, n-C14:1) (rxn08847_c0), EC 3.1.1.5
   H2O + 2-Acyl-sn-glycero-3-phosphoglycerol tetradec-7-enoyl → H+ + Glycerophosphoglycerol + tetradecenoate  (cytosol)
   Genes: HPMDBE_13090

190. diacylglycerol kinase (n-C18:0) (rxn08299_c0), EC 2.7.1.107
   ATP + 1,2-Diacyl-sn-glycerol dioctadecanoyl → ADP + 1,2-dioctadecanoyl-sn-glycerol 3-phosphate  (cytosol)
   Genes: HPMDBE_11315

191. CDP-diacylglycerol synthetase (n-C18:0) (rxn08311_c0), EC 2.7.7.41
   CTP + 1,2-dioctadecanoyl-sn-glycerol 3-phosphate → PPi + H+ + CDP-1,2-dioctadecanoylglycerol  (cytosol)
   Genes: HPMDBE_10820

192. 14-methyl-3-oxo-hexa-decanoyl-ACP:NADP+ oxidoreductase (rxn05380_c0), EC 1.1.1.0
   NADPH + H+ + 14-methyl-3-oxo-hexa-decanoyl-ACP ⇌ NADP + 14-methyl-3-hydroxy-hexa-decanoyl-ACP  (cytosol)
   Genes: HPMDBE_08940

193. 14-methyl-3-hydroxy-hexa-decanoyl-ACP hydro-lyase (rxn05381_c0), EC 4.2.1.0
   14-methyl-3-hydroxy-hexa-decanoyl-ACP ⇌ H2O + 14-methyl-trans-hexa-dec-2-enoyl-ACP  (cytosol)
   Genes: HPMDBE_12250

194. 14-methyl-trans-hexa-dec-2-enoyl-ACP:NAD+ oxidoreductase (A-specific) (rxn05438_c0), EC 1.3.1.0
   NADH + H+ + 14-methyl-trans-hexa-dec-2-enoyl-ACP → NAD + 14-methyl-hexa-decanoyl-ACP  (cytosol)
   Genes: HPMDBE_19260

195. Adenosine 3',5'-bisphosphate 3'-phosphohydrolase (rxn00137_c0), EC 3.1.3.7
   H2O + Adenosine 3-5-bisphosphate → Phosphate + AMP  (cytosol)
   Genes: HPMDBE_04925 or HPMDBE_03170

196. NADH:hydrogen-peroxide oxidoreductase (rxn00066_c0), EC 1.11.1.1
   NADH + H2O2 + H+ → 2 H2O + NAD  (cytosol)
   Genes: HPMDBE_19325 and HPMDBE_19320 and HPMDBE_19325

197. 1-Deoxy-D-xylulose kinase (rxn08380_c0), EC 2.7.1.-
   ATP + 1-Deoxy-D-xylulose → ADP + H+ + 1-deoxy-D-xylulose5-phosphate  (cytosol)
   Genes: HPMDBE_04865

198. Maltodextrin glucosidase (dextrin) (rxn09989_c0)
   5 H2O + Dextrin → 6 D-Glucose  (cytosol)
   Genes: HPMDBE_05310 or HPMDBE_05465

199. 3-Phospho-D-glyceroyl phosphate phosphohydrolase (rxn01103_c0), EC 3.6.1.7
   H2O + 1,3-Bisphospho-D-glycerate → Phosphate + H+ + 3-Phosphoglycerate  (cytosol)
   Genes: HPMDBE_10495

200. 11-methyl-3-oxo-dodecanoyl-ACP:NADP+ oxidoreductase (rxn05397_c0), EC 1.1.1.0
   NADPH + H+ + 11-methyl-3-oxo-dodecanoyl-ACP ⇌ NADP + 11-methyl-3-hydroxy-dodecanoyl-ACP  (cytosol)
   Genes: HPMDBE_08940

201. 11-methyl-3-hydroxy-dodecanoyl-ACP hydro-lyase (rxn05398_c0), EC 4.2.1.0
   11-methyl-3-hydroxy-dodecanoyl-ACP ⇌ H2O + 11-methyl-trans-dodec-2-enoyl-ACP  (cytosol)
   Genes: HPMDBE_12250

202. 11-methyl-trans-dodec-2-enoyl-ACP:NAD+ oxidoreductase (A-specific) (rxn05442_c0), EC 1.3.1.0
   NADH + H+ + 11-methyl-trans-dodec-2-enoyl-ACP → NAD + 11-methyl-dodecanoyl-ACP  (cytosol)
   Genes: HPMDBE_19260

203. 15-methyl-3-oxo-hexa-decanoyl-ACP:NADP+ oxidoreductase (rxn05405_c0), EC 1.1.1.0
   NADPH + H+ + 15-methyl-3-oxo-hexa-decanoyl-ACP ⇌ NADP + 15-methyl-3-hydroxy-hexa-decanoyl-ACP  (cytosol)
   Genes: HPMDBE_08940

204. 15-methyl-3-hydroxy-hexa-decanoyl-ACP hydro-lyase (rxn05406_c0), EC 4.2.1.0
   15-methyl-3-hydroxy-hexa-decanoyl-ACP ⇌ H2O + 15-methyl-trans-hexa-dec-2-enoyl-ACP  (cytosol)
   Genes: HPMDBE_12250

205. 15-methyl-trans-hexa-dec-2-enoyl-ACP:NAD+ oxidoreductase (A-specific) (rxn05444_c0), EC 1.3.1.0
   NADH + H+ + 15-methyl-trans-hexa-dec-2-enoyl-ACP → NAD + 15-methyl-hexa-decanoyl-ACP  (cytosol)
   Genes: HPMDBE_19260

206. 1-octadec-7-enoyl-sn-glycerol 3-phosphate O-acyltransferase (n-C18:1) (rxn08089_c0), EC 2.3.1.51
   H+ + Octadecenoyl-ACP + 1-octadec-11-enoyl-sn-glycerol 3-phosphate → ACP + 1,2-dioctadec-11-enoyl-sn-glycerol 3-phosphate  (cytosol)
   Genes: HPMDBE_13100

207. isoheptadecanoyl-Diacylglycerol kinase (rxn10253_c0), EC 2.7.1.107
   ATP + 1,2-Diisoheptadecanoyl-sn-glycerol ⇌ ADP + 1,2-diisoheptadecanoyl-sn-glycerol 3-phosphate  (cytosol)
   Genes: HPMDBE_11315

208. isoheptadecanoyl-phosphatidate cytidylyltransferase (rxn10220_c0), EC 2.7.7.41
   CTP + 1,2-diisoheptadecanoyl-sn-glycerol 3-phosphate → PPi + H+ + CDP-1,2-diisoheptadecanoylglycerol  (cytosol)
   Genes: HPMDBE_10820

209. 3-hydroxyacyl-[acyl-carrier-protein] dehydratase (n-C18:0) (rxn07979_c0), EC 4.2.1.61
   R-3-Hydroxyoctadecanoyl-acyl-carrierprotein- ⇌ H2O + trans-octadec-2-enoyl-[acyl-carrier protein]  (cytosol)
   Genes: HPMDBE_12250

210. enoyl-[acyl-carrier-protein] reductase (NADH) (n-C18:0) (rxn08396_c0), EC 1.3.1.9
   NADH + H+ + trans-octadec-2-enoyl-[acyl-carrier protein] ⇌ NAD + Octadecanoyl-ACP  (cytosol)
   Genes: HPMDBE_19260

211. teichuronic acid (n=45), unlinked, GalNAc-GlcA repeated (rxn09996_c0)
   45 UDPglucuronate + 45 UDP-N-acetyl-D-galactosamine ⇌ 45 UDP + 45 UMP + teichuronic acid (GlcA + GalNac, 45 repeating unit)  (cytosol)
   Genes: HPMDBE_07415 and HPMDBE_07765

212. 2-Acetolactate methylmutase (rxn02187_c0), EC 5.4.99.3
   ALCTT ⇌ 2-Oxo-3-hydroxyisovalerate  (cytosol)
   Genes: HPMDBE_12090

213. 3-Oxooctodecanoyl-ACP:malonyl-[acyl-carrier-protein] C-acyltransferase (decarboxylating) (rxn05460_c0), EC 2.3.1.0
   hexadecanoyl-acp + Malonyl-acyl-carrierprotein- → CO2 + ACP + 3-Oxooctodecanoyl-ACP  (cytosol)
   Genes: HPMDBE_16680

214. 3-Hydroxyoctodecanoyl-ACP:NADP+ oxidoreductase (rxn05461_c0), EC 1.1.1.0
   NADPH + H+ + 3-Oxooctodecanoyl-ACP ⇌ NADP + 3-Hydroxyoctodecanoyl-ACP  (cytosol)
   Genes: HPMDBE_08940 or HPMDBE_08940 or HPMDBE_10650 or HPMDBE_20690 or HPMDBE_20695 or HPMDBE_06230

215. trans-Octodec-2-enoyl-ACP hydro-lyase (rxn05462_c0), EC 4.2.1.0
   3-Hydroxyoctodecanoyl-ACP ⇌ H2O + trans-Octodec-2-enoyl-ACP  (cytosol)
   Genes: HPMDBE_12250

216. trans-Octodec-2-enoyl-ACP:NAD+ oxidoreductase (A-specific) (rxn05464_c0), EC 1.3.1.0
   NADH + H+ + trans-Octodec-2-enoyl-ACP → NAD + Octodecanoyl-ACP  (cytosol)
   Genes: HPMDBE_19260

217. anteisopentadecanoyl-Diacylglycerol kinase (rxn10257_c0), EC 2.7.1.107
   ATP + 1,2-Dianteisopentadecanoyl-sn-glycerol ⇌ ADP + 1,2-dianteisopentadecanoyl-sn-glycerol 3-phosphate  (cytosol)
   Genes: HPMDBE_11315

218. anteisopentadecanoyl-phosphatidate cytidylyltransferase (rxn10224_c0), EC 2.7.7.41
   CTP + 1,2-dianteisopentadecanoyl-sn-glycerol 3-phosphate → PPi + H+ + CDP-1,2-dianteisopentadecanoylglycerol  (cytosol)
   Genes: HPMDBE_10820

219. anteisopentadecanoyl-lipoteichoic acid synthesis (n=24), linked, unsubstituted (rxn10296_c0), EC 2.7.8.12
   24 CDPglycerol + Diglucosyl-1,2 dianteisopentadecanoylglycerol ⇌ 24 CMP + 24 H+ + Anteisopentadecanoyllipoteichoic acid (n=24), linked, unsubstituted  (cytosol)
   Genes: HPMDBE_21825

220. anteisopentadecanoyl-lipoteichoic acid synthesis (n=24), linked, N-acetylglucosamine substituted (rxn10314_c0), EC 2.7.8.-
   24 UDP-N-acetylglucosamine + Anteisopentadecanoyllipoteichoic acid (n=24), linked, unsubstituted ⇌ 24 UDP + Anteisopentadecanoyllipoteichoic acid (n=24), linked, N-acetyl-D-glucosamine  (cytosol)
   Genes: HPMDBE_00080 or HPMDBE_02340 or HPMDBE_03715 or HPMDBE_08155

221. 9-methyl-3-oxo-decanoyl-ACP:NADP+ oxidoreductase (rxn05393_c0), EC 1.1.1.0
   NADPH + H+ + 9-methyl-3-oxo-decanoyl-ACP ⇌ NADP + 9-methyl-3-hydroxy-decanoyl-ACP  (cytosol)
   Genes: HPMDBE_08940

222. anteisoheptadecanoyl-lipoteichoic acid synthesis (n=24), linked, unsubstituted (rxn10293_c0), EC 2.7.8.12
   24 CDPglycerol + Diglucosyl-1,2 dianteisoheptadecanoylglycerol ⇌ 24 CMP + 24 H+ + Anteisoheptadecanoyllipoteichoic acid (n=24), linked, unsubstituted  (cytosol)
   Genes: HPMDBE_21825

223. DNA synthesis (rxn05294_c0)
   0.516638 dATP + 0.516638 dCTP + 0.516638 dGTP + 0.516638 TTP → DNA + 2.06655 PPi  (cytosol)
   Genes: HPMDBE_04780 and HPMDBE_12930 and HPMDBE_06405 and HPMDBE_00005 and HPMDBE_20230 and (HPMDBE_04425 or HPMDBE_08840) and (HPMDBE_01540 or HPMDBE_02120 or HPMDBE_06560 or HPMDBE_07460 or HPMDBE_10785 or HPMDBE_14335 or HPMDBE_15290 or HPMDBE_21760) and HPMDBE_06275 and HPMDBE_05015 and (HPMDBE_07460 or HPMDBE_10785) and HPMDBE_19820 and (HPMDBE_06755 or HPMDBE_15430 or HPMDBE_20510) and HPMDBE_12160 and HPMDBE_01960 and (HPMDBE_11510 or HPMDBE_13880 or HPMDBE_22525 or HPMDBE_22680 or HPMDBE_22770 or HPMDBE_22785)

224. Lysophospholipase L2 (2-acylglycerophosphoethanolamine, n-C14:1) (rxn08840_c0), EC 3.1.1.5
   H2O + 2-Acyl-sn-glycero-3-phosphoethanolamine tetradec-7-enoyl → H+ + Glycerophosphoethanolamine + tetradecenoate  (cytosol)
   Genes: HPMDBE_13090

225. FACOAL140(ISO) (rxn05247_c0), EC 6.2.1.3
   ATP + CoA + fa1 → PPi + AMP + fa1coa  (cytosol)
   Genes: HPMDBE_00260 or HPMDBE_04030 or HPMDBE_09585 or HPMDBE_10655 or HPMDBE_16305 or HPMDBE_16390 or HPMDBE_20700

226. 9-methyl-trans-dec-2-enoyl-ACP:NAD+ oxidoreductase (A-specific) (rxn05441_c0), EC 1.3.1.0
   NADH + H+ + 9-methyl-trans-dec-2-enoyl-ACP → NAD + 9-methyl-decanoyl-ACP  (cytosol)
   Genes: HPMDBE_19260

227. 4-methyl-trans-pent-2-enoyl-ACP:NAD+ oxidoreductase (A-specific) (rxn05445_c0), EC 1.3.1.0
   NADH + H+ + 4-methyl-trans-pent-2-enoyl-ACP → NAD + 4-methyl-pentanoyl-ACP  (cytosol)
   Genes: HPMDBE_19260

228. 12-methyl-trans-tridec-2-enoyl-ACP:NAD+ oxidoreductase (A-specific) (rxn05449_c0), EC 1.3.1.0
   NADH + H+ + 12-methyl-trans-tridec-2-enoyl-ACP → NAD + 12-methyl-tridecanoyl-ACP  (cytosol)
   Genes: HPMDBE_19260

229. Glycerone phosphate phosphohydrolase (alkaline optimum) (rxn00743_c0), EC 3.1.3.1, 3.1.3.2
   H2O + Glycerone-phosphate → Phosphate + Glycerone  (cytosol)
   Genes: HPMDBE_03280 or HPMDBE_05210 or HPMDBE_09795 or HPMDBE_18395 or HPMDBE_18405

230. FACOAL170(ISO) (rxn05252_c0), EC 6.2.1.3
   ATP + CoA + fa11 → PPi + AMP + fa11coa  (cytosol)
   Genes: HPMDBE_00260 or HPMDBE_04030 or HPMDBE_09585 or HPMDBE_10655 or HPMDBE_16305 or HPMDBE_16390 or HPMDBE_20700

231. isopentadecanoyl-lipoteichoic acid synthesis (n=24), linked, unsubstituted (rxn10295_c0), EC 2.7.8.12
   24 CDPglycerol + Diglucosyl-1,2 diisopentadecanoylglycerol ⇌ 24 CMP + 24 H+ + Isopentadecanoyllipoteichoic acid (n=24), linked, unsubstituted  (cytosol)
   Genes: HPMDBE_21825

232. isopentadecanoyl-lipoteichoic acid synthesis (n=24), linked, N-acetylglucosamine substituted (rxn10313_c0), EC 2.7.8.-
   24 UDP-N-acetylglucosamine + Isopentadecanoyllipoteichoic acid (n=24), linked, unsubstituted ⇌ 24 UDP + Isopentadecanoyllipoteichoic acid (n=24), linked, N-acetyl-D-glucosamine  (cytosol)
   Genes: HPMDBE_00080 or HPMDBE_02340 or HPMDBE_03715 or HPMDBE_08155

233. Lysophospholipase L1 (2-acylglycerophosphoethanolamine, n-C18:0) (periplasm) (rxn08808_c0), EC 3.1.1.5
   H2O + H+ + L-2-Lysophosphatidylethanolamine → Glycerophosphoethanolamine + ocdca  (cytosol)
   Genes: HPMDBE_13090

234. FACOAL150(ISO) (rxn05249_c0), EC 6.2.1.3
   ATP + CoA + fa3 → PPi + AMP + fa3coa  (cytosol)
   Genes: HPMDBE_00260 or HPMDBE_04030 or HPMDBE_09585 or HPMDBE_10655 or HPMDBE_16305 or HPMDBE_16390 or HPMDBE_20700

235. Dihydrolipoamide:NAD+ oxidoreductase (rxn01241_c0), EC 1.8.1.4
   NAD + Dihydrolipoamide ⇌ NADH + H+ + Lipoamide  (cytosol)
   Genes: HPMDBE_17750 or HPMDBE_04400 or HPMDBE_04165

236. Lysophospholipase L2 (2-acylglycerophosphotidate, n-C14:1) (rxn08819_c0), EC 3.1.1.5
   H2O + 2-tetradec-7-enoyl-sn-glycerol 3-phosphate → 2 H+ + Glycerol-3-phosphate + tetradecenoate  (cytosol)
   Genes: HPMDBE_13090

237. murein D,D-endopeptidase (murein4px4px4p) (periplasm) (rxn08898_c0)
   H2O + three disacharide linked murein units (tetrapeptide crosslinked tetrapeptide (A2pm->D-ala) & tetrapeptide corsslinked tetrapeptide (A2pm->D-ala)) (middle of chain) ⇌ three disacharide linked murein units (tetrapeptide crosslinked tetrapeptide (A2pm->D-ala), one uncrosslinked tetrapaptide) (middle of chain)  (cytosol)
   Genes: HPMDBE_16750 or HPMDBE_19130

238. diacylglycerol kinase (n-C12:0) (rxn08294_c0), EC 2.7.1.107
   ATP + 1,2-Diacyl-sn-glycerol didodecanoyl → ADP + 1,2-didodecanoyl-sn-glycerol 3-phosphate  (cytosol)
   Genes: HPMDBE_11315

239. CDP-diacylglycerol synthetase (n-C12:0) (rxn08306_c0), EC 2.7.7.41
   CTP + 1,2-didodecanoyl-sn-glycerol 3-phosphate → PPi + H+ + CDP-1,2-didodecanoylglycerol  (cytosol)
   Genes: HPMDBE_10820

240. 6-methyl-3-oxo-heptanoyl-ACP:NADP+ oxidoreductase (rxn05414_c0), EC 1.1.1.0
   NADPH + H+ + 6-methyl-3-oxo-heptanoyl-ACP ⇌ NADP + 6-methyl-3-hydroxy-heptanoyl-ACP  (cytosol)
   Genes: HPMDBE_08940

241. 8-methyl-trans-non-2-enoyl-ACP:NAD+ oxidoreductase (A-specific) (rxn05447_c0), EC 1.3.1.0
   NADH + H+ + 8-methyl-trans-non-2-enoyl-ACP → NAD + 8-methyl-nonanoyl-ACP  (cytosol)
   Genes: HPMDBE_19260

242. myristoyl-lipoteichoic acid synthesis (n=24), linked, unsubstituted (rxn10290_c0), EC 2.7.8.12
   24 CDPglycerol + Diglucosyl-1,2 dimyristoylglycerol ⇌ 24 CMP + 24 H+ + Myristoyllipoteichoic acid (n=24), linked, unsubstituted  (cytosol)
   Genes: HPMDBE_21825

243. myristoyl-lipoteichoic acid synthesis (n=24), linked, glucose substituted (rxn10299_c0), EC 2.4.1.52
   24 UDP-glucose + Myristoyllipoteichoic acid (n=24), linked, unsubstituted ⇌ 24 UDP + Myristoyllipoteichoic acid (n=24), linked, glucose substituted  (cytosol)
   Genes: HPMDBE_00170 or HPMDBE_09410 or HPMDBE_16615

244. myristoyl-lipoteichoic acid synthesis (n=24), linked, N-acetylglucosamine substituted (rxn10308_c0), EC 2.7.8.-
   24 UDP-N-acetylglucosamine + Myristoyllipoteichoic acid (n=24), linked, unsubstituted ⇌ 24 UDP + Myristoyllipoteichoic acid (n=24), linked, N-acetyl-D-glucosamine  (cytosol)
   Genes: HPMDBE_00080 or HPMDBE_02340 or HPMDBE_03715 or HPMDBE_08155

245. Undecaprenyl-diphospho-N-acetylmuramoyl-(N-acetylglucosamine)- (rxn03409_c0), EC 6.3.1.2
   ATP + NH3 + Undecaprenyl-diphospho-N-acetylmuramoyl--N-acetylglucosamine-L-ala-D-glu-meso-2-6-diaminopimeloyl-D-ala-D-ala → ADP + Phosphate + H+ + Undecaprenyl-diphospho-N-acetylmuramoyl-(N-acetylglucosamine)-L-alanyl-D-glutaminyl-meso-2,6-diaminopimeloyl-D-alanyl-D-alanine  (cytosol)
   Genes: HPMDBE_22170

246. Peptidoglycan subunit synthesis (rxn10199_c0)
   Undecaprenyl-diphospho-N-acetylmuramoyl--N-acetylglucosamine-L-ala-D-glu-meso-2-6-diaminopimeloyl-D-ala-D-ala + Peptidoglycan polymer (n-1 subunits) ⇌ Bactoprenyl diphosphate + Peptidoglycan polymer (n subunits)  (cytosol)
   Genes: HPMDBE_05475 or HPMDBE_06105

247. CDP-glycerol:poly(glycerophosphate) glycerophosphotransferase (rxn10192_c0), EC 2.7.8.12
   45 CDPglycerol + N-Acetyl-beta-D-mannosaminyl-1,4-N-acetyl-D- glucosaminyldiphosphoundecaprenol ⇌ 45 CMP + 45 H+ + Prenol-45n teichoic acid  (cytosol)
   Genes: HPMDBE_21825

248. Poly(glycerol-phosphate) alpha-glucosyltransferase (rxn10193_c0), EC 2.4.1.52
   45 UDP-glucose + Prenol-45n teichoic acid ⇌ 45 UDP + Prenol-45n teichoic acid-glucose substituted  (cytosol)
   Genes: HPMDBE_00170 or HPMDBE_09410 or HPMDBE_16615

249. mRNA synthesis (rxn05295_c0)
   0.400316 CTP + 0.645033 GTP + 0.432248 UTP + 0.524271 ATP → mRNA + 2.00187 PPi  (cytosol)
   Genes: HPMDBE_12020 and HPMDBE_16685 and HPMDBE_13235 and HPMDBE_19810 and (HPMDBE_12755 or HPMDBE_12760) and HPMDBE_20845 and HPMDBE_01870 and HPMDBE_20145 and HPMDBE_17765

250. 3-hydroxyacyl-[acyl-carrier-protein] dehydratase (n-C14:1) (rxn07977_c0), EC 4.2.1.61
   (R)-3-hydroxy-cis-myristol-7-eoyl-[acyl-carrier protein] ⇌ H2O + trans-3-cis-7-myristoleoyl-[acyl-carrier protein]  (cytosol)
   Genes: HPMDBE_12250

251. 8-methyl-3-oxo-decanoyl-ACP:NADP+ oxidoreductase (rxn05368_c0), EC 1.1.1.0
   NADPH + H+ + 8-methyl-3-oxo-decanoyl-ACP ⇌ NADP + 8-methyl-3-hydroxy-decanoyl-ACP  (cytosol)
   Genes: HPMDBE_08940

252. palmitoyl-lipoteichoic acid synthesis (n=24), linked, unsubstituted (rxn10289_c0), EC 2.7.8.12
   24 CDPglycerol + Diglucosyl-1,2 dipalmitoylglycerol ⇌ 24 CMP + 24 H+ + Palmitoyllipoteichoic acid (n=24), linked, unsubstituted  (cytosol)
   Genes: HPMDBE_21825

253. palmitoyl-lipoteichoic acid synthesis (n=24), linked, glucose substituted (rxn10298_c0), EC 2.4.1.52
   24 UDP-glucose + Palmitoyllipoteichoic acid (n=24), linked, unsubstituted ⇌ 24 UDP + Palmitoyllipoteichoic acid (n=24), linked, glucose substituted  (cytosol)
   Genes: HPMDBE_00170 or HPMDBE_09410 or HPMDBE_16615

254. palmitoyl-lipoteichoic acid synthesis (n=24), linked, N-acetylglucosamine substituted (rxn10307_c0), EC 2.7.8.-
   24 UDP-N-acetylglucosamine + Palmitoyllipoteichoic acid (n=24), linked, unsubstituted ⇌ 24 UDP + Palmitoyllipoteichoic acid (n=24), linked, N-acetyl-D-glucosamine  (cytosol)
   Genes: HPMDBE_00080 or HPMDBE_02340 or HPMDBE_03715 or HPMDBE_08155

255. 4-methyl-3-oxo-hexanoyl-ACP:NADP+ oxidoreductase (rxn05360_c0), EC 1.1.1.0
   NADPH + H+ + 4-methyl-3-oxo-hexanoyl-ACP ⇌ NADP + 4-methyl-3-hydroxy-hexanoyl-ACP  (cytosol)
   Genes: HPMDBE_08940

256. 4-methyl-3-hydroxy-hexanoyl-ACP hydro-lyase (rxn05361_c0), EC 4.2.1.0
   4-methyl-3-hydroxy-hexanoyl-ACP ⇌ H2O + 4-methyl-trans-hex-2-enoyl-ACP  (cytosol)
   Genes: HPMDBE_12250

257. 4-methyl-trans-hex-2-enoyl-ACP:NAD+ oxidoreductase (A-specific) (rxn05433_c0), EC 1.3.1.0
   NADH + H+ + 4-methyl-trans-hex-2-enoyl-ACP → NAD + 4-methyl-hexanoyl-ACP  (cytosol)
   Genes: HPMDBE_19260

258. protein-dithiol:NADP+ oxidoreductase (rxn06526_c0), EC 1.8.1.8
   NADP + Protein dithiol ⇌ NADPH + H+ + Protein disulfide  (cytosol)
   Genes: HPMDBE_21625

259. Cystathionine L-homocysteine-lyase (deaminating) (rxn00950_c0), EC 4.4.1.8
   H2O + Cystathionine → NH3 + Pyruvate + Homocysteine  (cytosol)
   Genes: HPMDBE_05740 or HPMDBE_12120

260. UTP:pyruvate 2-O-phosphotransferase (rxn00460_c0), EC 2.7.1.40
   Pyruvate + UTP → UDP + Phosphoenolpyruvate + H+  (cytosol)
   Genes: HPMDBE_18815

261. CTP:pyruvate 2-O-phosphotransferase (rxn00411_c0), EC 2.7.1.40
   Pyruvate + CTP → Phosphoenolpyruvate + H+ + CDP  (cytosol)
   Genes: HPMDBE_18815

262. 4-amino-2-methyl-5-phosphomethylpyrimidine synthetase (rxn08131_c0)
   H2O + NAD + AIR ⇌ NADH + 2 Formate + 4 H+ + 4-Amino-5-phosphomethyl-2-methylpyrimidine  (cytosol)
   Genes: HPMDBE_06120

263. Cobalt-precorrin-2 C(20)-methyltransferase (rxn04046_c0), EC 2.1.1.151
   S-Adenosyl-L-methionine + 2 H+ + Cobalt-precorrin 2 ⇌ S-Adenosyl-homocysteine + Cobalt-precorrin 3  (cytosol)
   Genes: HPMDBE_05895

264. isotetradecanoyl-Diacylglycerol kinase (rxn10255_c0), EC 2.7.1.107
   ATP + 1,2-Diisotetradecanoyl-sn-glycerol ⇌ ADP + 1,2-diisotetradecanoyl-sn-glycerol 3-phosphate  (cytosol)
   Genes: HPMDBE_11315

265. isotetradecanoyl-phosphatidate cytidylyltransferase (rxn10222_c0), EC 2.7.7.41
   CTP + 1,2-diisotetradecanoyl-sn-glycerol 3-phosphate → PPi + H+ + CDP-1,2-diisotetradecanoylglycerol  (cytosol)
   Genes: HPMDBE_10820

266. 10-methyl-3-oxo-dodecanoyl-ACP:NADP+ oxidoreductase (rxn05372_c0), EC 1.1.1.0
   NADPH + H+ + 10-methyl-3-oxo-dodecanoyl-ACP ⇌ NADP + 10-methyl-3-hydroxy-dodecanoyl-ACP  (cytosol)
   Genes: HPMDBE_08940

267. 10-methyl-3-hydroxy-dodecanoyl-ACP hydro-lyase (rxn05373_c0), EC 4.2.1.0
   10-methyl-3-hydroxy-dodecanoyl-ACP ⇌ H2O + 10-methyl-trans-dodec-2-enoyl-ACP  (cytosol)
   Genes: HPMDBE_12250

268. 10-methyl-trans-dodec-2-enoyl-ACP:NAD+ oxidoreductase (A-specific) (rxn05436_c0), EC 1.3.1.0
   NADH + H+ + 10-methyl-trans-dodec-2-enoyl-ACP → NAD + 10-methyl-dodecanoyl-ACP  (cytosol)
   Genes: HPMDBE_19260

269. 12-methyl-3-oxo-tridecanoyl-ACP:NADP+ oxidoreductase (rxn05426_c0), EC 1.1.1.0
   NADPH + H+ + 12-methyl-3-oxo-tridecanoyl-ACP ⇌ NADP + 12-methyl-3-hydroxy-tridecanoyl-ACP  (cytosol)
   Genes: HPMDBE_08940

270. polyphosphate kinase (rxn00104_c0), EC 2.7.4.1
   ATP + PPi + H+ ⇌ ADP + Triphosphate  (cytosol)
   Genes: HPMDBE_12600

271. adenylate kinase (Inorganic triphosphate) (rxn10052_c0)
   AMP + Triphosphate ⇌ ADP + PPi  (cytosol)
   Genes: HPMDBE_11035

272. [c0] (rxn42230_c0), EC 2.5.1.17
   2 ATP + Reduced-Flavoproteins + 2 Cbi(II) ⇌ 3 H+ + 2 Triphosphate + 2 Adenosyl cobinamide + Oxidized-Flavoproteins  (cytosol)
   Genes: HPMDBE_07285 or HPMDBE_18950 or HPMDBE_07285

273. Nucleoside triphosphate pyrophosphorylase (dttp) (rxn09014_c0), EC 3.6.1.-
   H2O + TTP → PPi + 2 H+ + dTMP  (cytosol)
   Genes: HPMDBE_21620

274. Ferrocytochrome-c:hydrogen-peroxide oxidoreductase (rxn00014_c0), EC 1.11.1.5
   H2O2 + 2 H+ + 2 Cytochrome c2+ ⇌ 2 H2O + 2 Cytochrome c3+  (cytosol)
   Genes: HPMDBE_06065

275. diacylglycerol kinase (n-C14:0) (rxn08295_c0), EC 2.7.1.107
   ATP + 1,2-Diacyl-sn-glycerol ditetradecanoyl → ADP + 1,2-ditetradecanoyl-sn-glycerol 3-phosphate  (cytosol)
   Genes: HPMDBE_11315

276. 4-(phosphonooxy)threonine:NAD oxidoreductase (rxn11663_c0), EC 1.1.1.262
   NAD + 4-(Phosphonooxy)-threonine → NADH + CO2 + 3-Amino-2-oxopropyl phosphate  (cytosol)
   Genes: HPMDBE_00970

277. diacylglycerol kinase (n-C16:1) (rxn08298_c0), EC 2.7.1.107
   ATP + 1,2-Diacyl-sn-glycerol dihexadec-9-enoyl → ADP + 1,2-dihexadec-9-enoyl-sn-glycerol 3-phosphate  (cytosol)
   Genes: HPMDBE_11315

278. CDP-diacylglycerol synthetase (n-C16:1) (rxn08310_c0), EC 2.7.7.41
   CTP + 1,2-dihexadec-9-enoyl-sn-glycerol 3-phosphate → PPi + H+ + CDP-1,2-dihexadec-9-enoylglycerol  (cytosol)
   Genes: HPMDBE_10820

279. trans,trans,cis-geranylgeranyl-diphosphate:isopentenyl-diphosphategeranylgeranylcistransferase (rxn14061_c0), EC 2.5.1.-, 2.5.1.31
   Isopentenyldiphosphate + trans,trans,cis-Geranylgeranyl diphosphate → PPi + H+ + ditrans,dicis-Pentaprenyl diphosphate  (cytosol)
   Genes: HPMDBE_21050

280. ditrans,dicis-pentaprenyl-diphosphate:isopentenyl-diphosphatepentaprenylcistransferase (rxn14333_c0), EC 2.5.1.-, 2.5.1.31
   Isopentenyldiphosphate + ditrans,dicis-Pentaprenyl diphosphate → PPi + H+ + ditrans,tricis-Hexaprenyl diphosphate  (cytosol)
   Genes: HPMDBE_21050

281. ditrans,tricis-hexaprenyl-diphosphate:isopentenyl-diphosphatehexaprenylcistransferase (rxn14334_c0), EC 2.5.1.-, 2.5.1.31
   Isopentenyldiphosphate + ditrans,tricis-Hexaprenyl diphosphate → PPi + H+ + ditrans,tetracis-Heptaprenyl diphosphate  (cytosol)
   Genes: HPMDBE_21050

282. ditrans,tetracis-heptaprenyl-diphosphate:isopentenyl-diphosphateheptaprenylcistransferase (rxn14040_c0), EC 2.5.1.-, 2.5.1.31
   Isopentenyldiphosphate + ditrans,tetracis-Heptaprenyl diphosphate → PPi + H+ + ditrans,pentacis-Octaprenyl diphosphate  (cytosol)
   Genes: HPMDBE_21050

283. ditrans,pentacis-octaprenyl-diphosphate:isopentenyl-diphosphateoctaprenylcistransferase (rxn14011_c0), EC 2.5.1.-, 2.5.1.31
   Isopentenyldiphosphate + ditrans,pentacis-Octaprenyl diphosphate → PPi + H+ + ditrans,hexacis-Nonaprenyl diphosphate  (cytosol)
   Genes: HPMDBE_21050

284. ditrans,hexacis-nonaprenyl-diphosphate:isopentenyl-diphosphatenonaprenylcistransferase (rxn13957_c0), EC 2.5.1.-, 2.5.1.31
   Isopentenyldiphosphate + ditrans,hexacis-Nonaprenyl diphosphate → PPi + H+ + all trans Decaprenyl diphosphate  (cytosol)
   Genes: HPMDBE_21050

285. di-trans,poly-cis-decaprenyl-diphosphate:isopentenyl-diphosphate undecaprenylcistransferase (rxn05030_c0), EC 2.5.1.-, 2.5.1.31
   Isopentenyldiphosphate + all trans Decaprenyl diphosphate → PPi + H+ + Bactoprenyl diphosphate  (cytosol)
   Genes: HPMDBE_21050

286. sul00008_c (sul00008_c0)
   L-Lactate + DsrC-disulfide-form → DsrC-L-Cysteine + Pyruvate  (cytosol)
   Genes: HPMDBE_03865 and HPMDBE_03870

287. rxn04132 (rxn04132_c0)
   H2O + 5-Hydroxyisourate → CO2 + H+ + (R)-Allantoin  (cytosol)

288. ATP aminohydrolase (rxn00064_c0), EC 3.5.4.18
   H2O + ATP + H+ → NH3 + ITP  (cytosol)

289. rxn04133 (rxn04133_c0)
   H2O + 5-Hydroxyisourate → CO2 + H+ + Allantoin  (cytosol)

290. RXN-13329 (rxn23589_c0)
   NH3 + Glyoxalate → H2O + Iminoglycine  (cytosol)

291. enterobactin Fe(III) binding (spontaneous) (rxn08502_e0)
   Enterobactin + fe3 ⇌ Fe-enterochlin  (extracellular)

292. 2C-methyl-D-erythritol 2,4 cyclodiphosphate dehydratase (rxn05293_c0)
   NADH + H+ + 2-C-methyl-D-erythritol2-4-cyclodiphosphate → H2O + NAD + 1-Hydroxy-2-methyl-2-butenyl 4-diphosphate  (cytosol)

293. NCAIR synthetase and NCAIR mutase (rxn05229_c0)
   ATP + H2CO3 + AIR → ADP + Phosphate + H+ + 5'-Phosphoribosyl-4-carboxy-5-aminoimidazole  (cytosol)

294. sulfoethylcysteine synthase (rxn10598_c0)
   NADH + H+ + 2-(sulfomethyl)thiazolidine-4-carboxylic acid → NAD + sulfoethylcysteine  (cytosol)

295. 7,8-didemethyl-8-hydroxy-5-deazariboflavin synthetase (rxn10499_c0)
   H2O + 2 NADP + p-hydroxyphenylpyruvate + 4--1-D-Ribitylamino-5-aminouracil → 7,8-didemethyl-8-hydroxy-5-deazariboflavin + 2 NADPH + NH3 + 2 H+ + Oxalate  (cytosol)

296. alpha-ketosubmerate:CoA ligase (rxn10436_c0)
   Glycerate + Pimeloyl-CoA → 2-oxooctanedioic acid + H2O + Acetyl-CoA  (cytosol)

297. Spermidine acetyltransferase (N8) (rxn09265_c0), EC 2.3.1.57
   Acetyl-CoA + Spermidine → CoA + H+ + N8-Acetylspermidine  (cytosol)
   Genes: HPMDBE_08240

298. Acetyl-CoA:carbon-dioxide ligase (ADP-forming) (rxn06673_c0), EC 6.4.1.2
   Acetyl-CoA + Carboxybiotin-carboxyl-carrier protein → Malonyl-CoA + Holo-[carboxylase]  (cytosol)
   Genes: (HPMDBE_00385 or HPMDBE_04225 or HPMDBE_19430) and (HPMDBE_00385 or HPMDBE_04225 or HPMDBE_19430)

299. biotin-carboxyl-carrier-protein:carbon-dioxide ligase (ADP-forming) (rxn06672_c0), EC 6.3.4.14
   ATP + H2CO3 + Holo-[carboxylase] → ADP + Phosphate + H+ + Carboxybiotin-carboxyl-carrier protein  (cytosol)
   Genes: HPMDBE_19420 and (HPMDBE_00395 or HPMDBE_19425)

300. Acetyl-CoA:maltose O-acetyltransferase (rxn01133_c0), EC 2.3.1.79
   Acetyl-CoA + Maltose → CoA + Acetyl-maltose  (cytosol)
   Genes: HPMDBE_08215 or HPMDBE_12555

301. alpha-ketosubmerate decarboxylase (rxn10437_c0)
   H+ + 2-oxooctanedioic acid → CO2 + 7-oxoheptanoic acid  (cytosol)

302. 2-phospho-L-lactate synthase (rxn10420_c0)
   GTP + L-Lactate → GDP + H+ + 2-phospho-L-lactate  (cytosol)

303. LPPG synthetase (rxn10567_c0)
   2-phospho-L-lactate + GTP → lactyl-(2)-diphospho-(5')-guanosine + PPi  (cytosol)

304. Thiosulfate:ferricytochrome-c oxidoreductase (rxn00023_c0), EC 1.8.2.2
   2 H+ + 2 Cytochrome c2+ + Tetrathionate → 2 Cytochrome c3+ + 2 H2S2O3  (cytosol)

305. NADH dehydrogenase (menaquinone-8 & 0 protons) (rxn08971_c0), EC 1.6.5.3
   NADH + H+ + Menaquinone 8 → NAD + Menaquinol 8  (cytosol)
   Genes: HPMDBE_00275

306. fumarate reductase (rxn08527_c0), EC 1.3.99.1
   Fumarate + Menaquinol 8 ⇌ Succinate + Menaquinone 8  (cytosol)
   Genes: HPMDBE_18550 and HPMDBE_18545

307. fumarate reductase (rxn08528_c0), EC 1.3.99.1
   Fumarate + 2-Demethylmenaquinol 8 ⇌ Succinate + 2-Demethylmenaquinone 8  (cytosol)
   Genes: HPMDBE_18550 and HPMDBE_18545

308. quinone reductase (rxn08976_c0), EC 1.6.5.2, 1.6.5.3
   NADH + H+ + 2-Demethylmenaquinone 8 → NAD + 2-Demethylmenaquinol 8  (cytosol)
   Genes: HPMDBE_00275

309. dihydroorotic acid (menaquinone-8) (rxn08336_c0), EC 1.3.3.1
   S-Dihydroorotate + Menaquinone 8 → Orotate + Menaquinol 8  (cytosol)
   Genes: HPMDBE_06390

310. 3-(indol-3-yl)pyruvate:ferredoxin oxidoreductase (decarboxylating,CoA-indole-acetylating) (rxn07193_c0), EC 1.2.7.8
   CoA + Indolepyruvate + Oxidizedferredoxin ⇌ CO2 + S-2-(Indol-3-yl)acetyl-CoA + Reducedferredoxin  (cytosol)
   Genes: HPMDBE_10455 and HPMDBE_10460

311. hydrogen:ferredoxin oxidoreductase (rxn05759_c0), EC 1.12.7.2, 1.12.99.-
   2 H+ + 2 Reducedferredoxin ⇌ 2 Oxidizedferredoxin + H2  (cytosol)
   Genes: HPMDBE_06045

312. Knallgas reaction (rxn41965_c0)
   O2 + 2 H2 → 2 H2O  (cytosol)
   Genes: HPMDBE_10525 and HPMDBE_10520 and HPMDBE_10515